One subsystem of Model Exported from COBRA Toolbox (emilpaulitz/PCM), a genome-scale metabolic model of an organism or community that the file does not name: 5 reactions and 12 genes.

reaction | equation | compartment | EC | gene rule | PMID
rxn07456 | 2 Adenosine 5-triphosphate + Ammonia + Bicarbonate → 2 Adenosine 5-diphosphate + Orthophosphate + 2 H+, proton + Carbamoyl phosphate | chloroplast | 6.3.5.5 | LOC107778194 or lcl_NW_015833728.1_prot_XP_016505383.1_18728 or lcl_NW_015912380.1_prot_XP_016462461.1_55690 | -
2-(Nomega-L-arginino)succinate arginine-lyase (fumarate-forming) | N-(L-Arginino)succinate ⇌ L-Arginine + 2 H+, proton + Fumarate | chloroplast | 4.3.2.1 | LOC107783840 or lcl_NW_015805976.1_prot_XP_016494162.1_8602 | -
L-arginine amidinohydrolase | H2O, water + L-Arginine ⇌ L-Ornithine + Urea | chloroplast | 3.5.3.1 | lcl_NW_015890226.1_prot_XP_016444893.1_39904 or lcl_NW_015890226.1_prot_XP_016444894.1_39905 | -
Carbamoyl-phosphate:L-ornithine carbamoyltransferase | L-Ornithine + Carbamoyl phosphate ⇌ Orthophosphate + L-Citrulline | chloroplast | 2.1.3.3 | LOC107786954 or LOC107799727 or LOC107819553 or LOC107822172 | -
L-Citrulline:L-aspartate ligase (AMP-forming) | Adenosine 5-triphosphate + Aspartate + L-Citrulline → Diphosphate, Pyrophosphate + Adenosine 5-monophosphate + N-(L-Arginino)succinate | chloroplast | 6.3.4.5 | lcl_NW_015911670.1_prot_XP_016461698.1_54993 | -

Genes: LOC107783840, lcl_NW_015805976.1_prot_XP_016494162.1_8602, LOC107786954, LOC107799727, LOC107819553, LOC107822172, lcl_NW_015911670.1_prot_XP_016461698.1_54993, LOC107778194, lcl_NW_015833728.1_prot_XP_016505383.1_18728, lcl_NW_015912380.1_prot_XP_016462461.1_55690, lcl_NW_015890226.1_prot_XP_016444893.1_39904, lcl_NW_015890226.1_prot_XP_016444894.1_39905

Subsystem: MetaCyc:urea cycle